model_glucose_xylose (bioasp/seed2lp): Glycine and Serine Metabolism
Organism: Escherichia coli str. K-12 substr. MG1655
14 reactions and 15 genes.
The model file names no subsystems; reactions are grouped by the subsystem or pathway that their identifiers have in BiGG, VMH, KEGG or MetaCyc, so a group may be only a fragment of its pathway.

1. D-serine dehydrogenase (DSERDHr)
   NADP+ + D-Serine <-> 2-Aminomalonate semialdehyde + H+ + NADPH  (cytosol)
   Genes: ydfG

2. L-serine dehydrogenase (LSERDHr), EC 1.1.1.276
   NADP+ + L-Serine <-> 2-Aminomalonate semialdehyde + H+ + NADPH  (cytosol)
   Genes: ydfG

3. Glycerate kinase (GLYCK2), EC 2.7.1.31, 2.7.1.165
   ATP + (R)-Glycerate -> D-Glycerate 2-phosphate + ADP + H+  (cytosol)
   Genes: garK

4. N-methyltryptophan oxidase (MTRPOX), EC 1.5.3.2
   N-Methyltryptophan + H2O + O2 -> Formaldehyde + Hydrogen peroxide + L-Tryptophan  (cytosol)
   Genes: solA

5. Phosphoglycerate dehydrogenase (PGCD), EC 1.1.1.95
   3-Phospho-D-glycerate + NAD+ -> 3-Phosphohydroxypyruvate + H+ + NADH  (cytosol)
   Genes: serA

6. Phosphoserine transaminase (PSERT), EC 2.6.1.52
   3-Phosphohydroxypyruvate + L-Glutamate -> 2-Oxoglutarate + O-Phospho-L-serine  (cytosol)
   Genes: serC

7. Phosphoserine phosphatase (L-serine) (PSP_L), EC 3.1.3.3
   H2O + O-Phospho-L-serine -> Phosphate + L-Serine  (cytosol)
   Genes: serB

8. Glycine hydroxymethyltransferase, reversible (GHMT2r), EC 2.1.2.1
   L-Serine + 5,6,7,8-Tetrahydrofolate <-> Glycine + H2O + 5,10-Methylenetetrahydrofolate  (cytosol)
   Genes: glyA

9. Glycine C-acetyltransferase (GLYAT), EC 2.3.1.29, 2.3.1.37
   Acetyl-CoA + Glycine <-> L-2-Amino-3-oxobutanoate + CoA  (cytosol)
   Genes: kbl

10. L-serine deaminase (SERD_L), EC 4.3.1.15, 4.3.1.19, 4.3.1.17
   L-Serine -> Ammonium + Pyruvate  (cytosol)
   Genes: tdcG or sdaA or sdaB or tnaA

11. Sarcosine oxidase (SARCOX), EC 1.5.3.1
   H2O + O2 + Sarcosine -> Formaldehyde + Glycine + Hydrogen peroxide  (cytosol)
   Genes: solA

12. Phospho-L-serine phosphatase (periplasmic) (PSP_Lpp), EC 3.1.3.3
   H2O + O-Phospho-L-serine -> Phosphate + L-Serine  (periplasm)
   Genes: aphA

13. D-serine deaminase (SERD_D), EC 4.3.1.18
   D-Serine -> Ammonium + Pyruvate  (cytosol)
   Genes: dsdA

14. L-threonine dehydrogenase (THRD), EC 1.1.1.103
   NAD+ + L-Threonine -> L-2-Amino-3-oxobutanoate + H+ + NADH  (cytosol)
   Genes: tdh

Genes: ydfG, glyA, kbl, garK, solA, serA, serC, serB, aphA, dsdA, tdcG, sdaA, sdaB, tnaA, tdh